Ca_iYZ766_16-Jun-2014 (riyeyan/iCac-F1ATPase): genome-scale metabolic model of Clostridium acetobutylicum ATCC 824
File Ca_iYZ766_16-Jun-2014.xml in the GitHub repository riyeyan/iCac-F1ATPase.

The model has 1003 reactions, 775 metabolites and 766 genes. Metabolites by compartment: cytoplasm 666, extracellular 109.

Subsystems (reactions, genes):
- Purine and pyrimidine metabolism: 116, 57
- Transport Reaction: 112, 152
- Exchange Reaction: 109, 0
- Fatty acid biosynthesis: 38, 15
- Porphyrin and chlorophyll metabolism: 38, 24
- Cysteine and methionine metabolism: 27, 25
- Arginine and proline metabolism: 25, 22
- Glycerophospholipid metabolism: 20, 18
- Pyruvate metabolism: 19, 16
- Phenylalanine, tyrosine and tryptophan biosynthesis: 19, 21
- Terpenoid backbone biosynthesis: 19, 10
- Pentose and glucuronate interconversions: 17, 16
- Unassigned: 16, 21
- Glycolysis / Gluconeogenesis: 16, 20
- Cofactor and Prosthetic Group Biosynthesis: 16, 20
- Starch and sucrose metabolism: 16, 14
- Nicotinate and nicotinamide metabolism: 16, 17
- Lysine biosynthesis: 15, 14
- Thiamine metabolism: 14, 15
- Folate biosynthesis: 13, 8
- Pentose phosphate pathway: 12, 12
- Butanoate metabolism: 11, 18
- Histidine metabolism: 11, 14
- Pantothenate and CoA biosynthesis: 11, 9
- Galactose metabolism: 10, 11
- Amino sugar and nucleotide sugar metabolism: 10, 8
- Glycine, serine and threonine metabolism: 10, 12
- Biomass Synthesis: 10, 51
- Citrate cycle (TCA cycle): 9, 9
- Propanoate metabolism: 8, 11
- Vitamin B6 metabolism: 8, 6
- Valine, leucine and isoleucine biosynthesis: 8, 6
- Glycerolipid metabolism: 7, 14
- Riboflavin metabolism: 7, 11
- Glyoxylate and dicarboxylate metabolism: 7, 6
- One carbon pool by folate: 6, 7
- Nitrogen metabolism: 6, 6
- Peptidoglycan biosynthesis: 6, 5
- Cell Envelope Biosynthesis: 5, 6
- Ubiquinone and other terpenoid-quinone biosynthesis: 5, 5
- Fructose and mannose metabolism: 5, 7
- Alanine, aspartate and glutamate metabolism /// Nitrogen metabolism: 5, 12
- Alanine, aspartate and glutamate metabolism: 5, 8
- Nucleotide Salvage Pathway: 5, 5
- Valine, leucine and isoleucine degradation: 4, 6
- Sulfur metabolism: 4, 2
- Alanine, aspartate and glutamate metabolism /// Purine and pyrimidine metabolism: 4, 7
- Cysteine and methionine metabolism /// Sulfur metabolism: 4, 6
- Alternate Carbon Metabolism: 4, 7
- H2 Synthesis: 4, 4
- Polyketide sugar unit biosynthesis /// Streptomycin biosynthesis: 4, 5
- Valine, Leucine, and Isoleucine Metabolism: 3, 6
- Biotin metabolism: 3, 5
- D-Glutamine and D-glutamate metabolism /// Peptidoglycan biosynthesis: 3, 3
- Amino sugar and nucleotide sugar metabolism /// Fructose and mannose metabolism: 3, 6
- Amino sugar and nucleotide sugar metabolism /// Peptidoglycan biosynthesis: 3, 3
- Fatty acid metabolism: 2, 4
- Methane metabolism: 2, 6
- Purine and pyrimidine metabolism /// Sulfur metabolism: 2, 3
- D-Alanine metabolism: 2, 3
- Alanine, aspartate and glutamate metabolism /// Arginine and proline metabolism: 2, 2
- Glycine, serine and threonine metabolism /// Lysine biosynthesis: 2, 3
- Pantothenate and CoA biosynthesis /// beta-Alanine metabolism: 2, 2
- Glycerophospholipid metabolism /// Glycine, serine and threonine metabolism: 2, 4
- Glycerolipid metabolism /// Glycerophospholipid metabolism: 2, 1
- Pentose and glucuronate interconversions /// Pentose phosphate pathway: 2, 3
- Folate biosynthesis /// One carbon pool by folate: 2, 1
- Tyrosine, Tryptophan, and Phenylalanine Metabolism: 2, 2
- Modeling: 2, 0
- RNA degradation: 2, 0
- Amino sugar and nucleotide sugar metabolism /// Galactose metabolism: 2, 6
- One carbon pool by folate /// Purine and pyrimidine metabolism: 2, 2
- Anaplerotic Reactions: 2, 2
- Glyoxylate and dicarboxylate metabolism /// One carbon pool by folate: 2, 1
- Porphyrin and chlorophyll metabolism /// Riboflavin metabolism: 2, 2
- Butanoate metabolism /// Citrate cycle (TCA cycle) /// Glycolysis / Gluconeogenesis /// Pyruvate metabolism /// Reductive carboxylate cycle (CO2 fixation): 2, 2
- Pentose phosphate pathway /// Purine and pyrimidine metabolism: 2, 3
- Glycolysis / Gluconeogenesis /// Purine and pyrimidine metabolism /// Pyruvate metabolism: 2, 2
- Threonine and Lysine Metabolism: 2, 1
- Lysine biosynthesis /// Peptidoglycan biosynthesis: 2, 3
- Arginine and proline metabolism /// beta-Alanine metabolism: 1, 1
- Butanoate metabolism /// Fatty acid metabolism /// Lysine degradation /// Propanoate metabolism /// Pyruvate metabolism /// Synthesis and degradation of ketone bodies /// Phenylalanine, tyrosine and tryptophan biosynthesis /// Valine, leucine and isoleucine degradation: 1, 2
- Propanoate metabolism /// Pyruvate metabolism: 1, 4
- Pantothenate and CoA biosynthesis /// Pyruvate metabolism: 1, 3
- Propanoate metabolism /// Synthesis and degradation of ketone bodies: 1, 1
- Cysteine and methionine metabolism /// Arginine and proline metabolism: 1, 1
- beta-Alanine metabolism /// Propanoate metabolism: 1, 2
- Glycine, serine and threonine metabolism /// Lysine biosynthesis /// Cysteine and methionine metabolism: 1, 2
- Butanoate metabolism /// Fatty acid metabolism /// Lysine degradation /// Phenylalanine, tyrosine and tryptophan biosynthesis: 1, 1
- Galactose metabolism /// Amino sugar and nucleotide sugar metabolism /// Pentose and glucuronate interconversions /// Starch and sucrose metabolism: 1, 2
- Amino sugar and nucleotide sugar metabolism /// Alanine, aspartate and glutamate metabolism: 1, 1
- Alanine, aspartate and glutamate metabolism /// Nitrogen metabolism /// Arginine and proline metabolism: 1, 1
- Glutathione metabolism: 1, 1
- Glycerolipid metabolism /// Glycine, serine and threonine metabolism /// Glyoxylate and dicarboxylate metabolism: 1, 1
- Glutathione metabolism /// Pentose phosphate pathway: 1, 1
- Fatty acid metabolism /// Lysine degradation /// Phenylalanine, tyrosine and tryptophan biosynthesis /// Butanoate metabolism: 1, 1
- Streptomycin biosynthesis: 1, 1
- Amino sugar and nucleotide sugar metabolism /// Fructose and mannose metabolism /// Starch and sucrose metabolism: 1, 2
- Glycine, serine and threonine metabolism /// Glyoxylate and dicarboxylate metabolism: 1, 1
- Valine, leucine and isoleucine biosynthesis /// Valine, leucine and isoleucine degradation: 1, 2
- Pyruvate metabolism /// Valine, leucine and isoleucine biosynthesis: 1, 3
- Methylglyoxal Metabolism: 1, 2
- Glycolysis / Gluconeogenesis /// Pyruvate metabolism: 1, 2
- Lysine degradation /// Tropane, piperidine and pyridine alkaloid biosynthesis: 1, 2
- Fructose and mannose metabolism /// Amino sugar and nucleotide sugar metabolism: 1, 2
- Citrate cycle (TCA cycle) /// Pyruvate metabolism /// Reductive carboxylate cycle (CO2 fixation) /// Glyoxylate and dicarboxylate metabolism: 1, 1
- Methane metabolism /// One carbon pool by folate: 1, 1
- Fructose and mannose metabolism /// Glycolysis / Gluconeogenesis /// Pentose phosphate pathway: 1, 1
- Butanoate metabolism /// Pyruvate metabolism: 1, 1
- Glycolysis / Gluconeogenesis /// Pentose phosphate pathway /// Starch and sucrose metabolism /// Amino sugar and nucleotide sugar metabolism: 1, 1
- Amino sugar and nucleotide sugar metabolism /// Galactose metabolism /// Glycolysis / Gluconeogenesis /// Starch and sucrose metabolism: 1, 5
- Phenylalanine, tyrosine and tryptophan biosynthesis /// Phenylalanine, tyrosine and tryptophan biosynthesis: 1, 5
- Oxidative phosphorylation: 1, 2
- Citrate cycle (TCA cycle) /// Glycolysis / Gluconeogenesis /// Pyruvate metabolism: 1, 1
- Pyruvate metabolism /// Reductive carboxylate cycle (CO2 fixation): 1, 3
- Propanoate metabolism /// Pyruvate metabolism /// Taurine and hypotaurine metabolism: 1, 1
- Galactose metabolism /// Starch and sucrose metabolis: 1, 1
- Citrate cycle (TCA cycle) /// Oxidative phosphorylation: 1, 1
- Arginine and proline metabolism /// Cysteine and methionine metabolism /// Glutathione metabolism /// Cysteine and methionine metabolism: 1, 1
- beta-Alanine metabolism: 1, 1
- Fructose and mannose metabolism /// Glycolysis / Gluconeogenesis /// Inositol phosphate metabolism: 1, 1
- Galactose metabolism /// Amino sugar and nucleotide sugar metabolism: 1, 2
- Pantothenate and CoA biosynthesis /// Valine, leucine and isoleucine biosynthesis /// Valine, leucine and isoleucine degradation: 1, 2
- fatty acid biosynthesis: 1, 0

Biomass reaction Biomass synthesis: 40 ATP + 0.0432 Carbohydrates + 0.026 DNA + 0.1009 Peptidoglycan + 0.076 Lipid + 0.5284 Protein + 0.0655 RNA + 0.08 Lipoteichoic acid + 0.0495 Trace compounds => 40 ADP + 40 Orthophosphate

Biomass reaction Biomass 1 Acyl sn glycerol 3 phosphate synthesis: 0.022 C17CYC-ACP + 0.181 C19CYC-ACP + sn-Glycerol 3-phosphate + 0.073 Tetradecanoyl-[acp] + 0.036 Octadecanoyl-[acyl-carrier protein] + 0.521 Hexadecanoyl-[acp] + 0.102 (2E)-Octadecenoyl-[acp] + 0.065 trans-Hexadec-2-enoyl-[acp] => 1-Acyl-sn-glycerol 3-phosphate + Acyl-carrier protein + 2 H+